Organism: Saccharomyces cerevisiae
Category: Metabolite Pathway / Metabolic

Reactions:
1. Hydrogen Ion + Glycerone phosphate + NADPH => NADP + Glycerol 3-phosphate
2. (2E)-Hexadecenoyl-CoA + Glycerol 3-phosphate => Coenzyme A + 1-palmitoylglycerol 3-phosphate; catalyst: Glycerol-3-phosphate O-acyltransferase (GPT2, SCT1)
3. Palmityl-CoA + 1-palmitoylglycerol 3-phosphate => Coenzyme A + PA(10:0/15:0); catalyst: oleoyl-CoA: lysophosphatidate acyltransferase (LOA1, ALE1, TGL4, SLC1, TGL5)
4. Transport: PA(10:0/15:0) [Endoplasmic Reticulum] => PA(10:0/15:0) [Mitochondrial Outer Membrane]; transporter: ERMES COMPLEX (MMM1, MDM12, MDM10, MDM34)
5. Transport: PA(10:0/15:0) [Mitochondrial Outer Membrane] => PA(10:0/15:0) [Inner Membrane]; transporter: Ups1/Mdm35p heterodimer (UPS1, MDM35)
6. PA(10:0/15:0) + Cytidine triphosphate + Hydrogen Ion => CDP-DG(10:0/15:0) + Pyrophosphate; catalyst: Phosphatidate cytidylyltransferase (CDS1, TAM41); EC 2.7.7.41
7. CDP-DG(10:0/15:0) + Glycerol 3-phosphate => Cytidine monophosphate + PGP(16:0/16:0) + Hydrogen Ion; catalyst: CDP-diacylglycerol--glycerol-3-phosphate 3-phosphatidyltransferase (PGS1); EC 2.7.8.5
8. Water + PGP(16:0/16:0) => PG(16:0/16:0) + Phosphate; catalyst: Phosphatidylglycerophosphatase GEP4, mitochondrial (GEP4); EC 3.1.3.27
9. CDP-DG(16:1(11Z)/23:1(9Z)) + PG(16:0/16:0) => Cytidine monophosphate + Hydrogen Ion + CL(10:0/15:0/16:1(11Z)/23:1(9Z)); catalyst: Cardiolipin synthase (CMP-forming) (CRD1); EC 2.7.8.41
10. CL(10:0/15:0/16:1(11Z)/23:1(9Z)) => CL(10:0/15:0/16:1(11Z)/23:1(9Z)) (the change is not specified)
11. CL(10:0/15:0/16:1(11Z)/23:1(9Z)) => 1-MLCL(0:0/16:0/16:0/16:0); catalyst: lipase Cldp1 (CENPK1137D_3078)
12. 1-MLCL(0:0/16:0/16:0/16:0) => 2-MLCL(16:0/16:0/16:0/0:0)
13. 2-MLCL(16:0/16:0/16:0/0:0) => 2-MLCL(16:0/16:0/16:0/0:0) (the change is not specified)
14. 2-MLCL(16:0/16:0/16:0/0:0) => CL(10:0/15:0/16:1(11Z)/23:1(9Z)); catalyst: transacylase Taz1p (CENPK1137D_1833)

Proteins:
Glycerol-3-phosphate O-acyltransferase 2 (GPT2, P36148); Glycerol-3-phosphate O-acyltransferase 1 (SCT1, P32784); acyl-CoA:lyso-phospholipid acyltransferase (ALE1, Q08548); Probable 1-acyl-sn-glycerol-3-phosphate acyltransferase (SLC1, P33333); Lipase 4 (TGL4, P36165); Lysophosphatidic acid:oleoyl-CoA acyltransferase 1 (LOA1, Q06508); Lipase 5 (TGL5, Q12043); CDP-diacylglycerol--glycerol-3-phosphate 3-phosphatidyltransferase (PGS1, P25578); Phosphatidate cytidylyltransferase, mitochondrial (TAM41, P53230); Phosphatidylglycerophosphatase GEP4, mitochondrial (GEP4, P38812); Protein UPS1, mitochondrial (UPS1, Q05776); Mitochondrial distribution and morphology protein 34 (MDM34, P53083); Phosphatidate cytidylyltransferase (CDS1, P38221); Mitochondrial distribution and morphology protein 35 (MDM35, O60200); Maintenance of mitochondrial morphology protein 1 (MMM1, P41800); Mitochondrial distribution and morphology protein 10 (MDM10, P18409); Mitochondrial distribution and morphology protein 12 (MDM12, Q92328); Cardiolipin synthase (CMP-forming) (CRD1, Q07560); lipase Cldp1 (CENPK1137D_3078, N1P9W4); transacylase Taz1p (CENPK1137D_1833, N1NWI7)

Metabolites:
(2E)-Hexadecenoyl-CoA; 1-MLCL(0:0/16:0/16:0/16:0); 1-palmitoylglycerol 3-phosphate; 2-MLCL(16:0/16:0/16:0/0:0); CDP-DG(10:0/15:0); CDP-DG(16:1(11Z)/23:1(9Z)); CL(10:0/15:0/16:1(11Z)/23:1(9Z)); Coenzyme A; Cytidine monophosphate; Cytidine triphosphate; Glycerol 3-phosphate; Glycerone phosphate; Hydrogen Ion; NADP; NADPH; PA(10:0/15:0); PG(16:0/16:0); PGP(16:0/16:0); Palmityl-CoA; Phosphate; Pyrophosphate; Water

Summary:
The biosynthesis of cardiolipin (CL) begins in the endoplasmic reticulum. Glycerone phosphate interacts with an NADPH resulting in the release of NADP and glycerol 3-phosphate. Glycerol 3-phosphate reacts with glycerol-3-phosphate O-acyltransferase resulting in the release of 1-acyl-sn-glycerol 3-phosphate (lysophosphatidic acid or LysoPA). The resulting compound reacts with an acyl-CoA via lysophosphatidate acyltransferase, resulting in the release of a phosphatidic acid (PA or 1,2-diacyl-sn-glycerol 3-phosphate). Phosphatidic acid is transported to the mitochondrial outer membrane. Once in, it gets transported into the mitochondrial inner membrane. The phosphatidic acid reacts with cytidine triphosphate through a phosphatidate cytidyltransferase resulting in the release of a CDP-diacylglycerol (CDP-DG). The resulting compound reacts with a glycerol 3-phosphate through a CDP-diacylglycerol-glycerol-3-phosphate 3-phosphatidyltransferase resulting in the release of cytidine monophosphate and phosphatidylglycerophosphate (PGP). PGP reacts with phosphatidylglycerophosphatase GEP4 resulting in the release of phosphatidylglycerol (PG). PG reacts with a CDP-DG through a cardiolipin synthase resulting in the release of CL and cytidine monophosphate. Cardiolipin remodelling begins with the removal of an acyl chain to form 1-monolysocardiolipin (1-MLCL) via the lipase Cld1p. This is followed by the enzyme Taz1p transferring an acyl chain from a phospholipid (e.g. phosphatidylcholine) to reform cardiolipin.

References:
PMID 8196651, PMID 7961476, PMID 15210723, PMID 7476212, PMID 8789261, PMID 9169874, PMID 11544256, PMID 8196765, PMID 24374639, PMID 7608137, PMID 1332308, PMID 8972579, PMID 8203164

Pathway: Cardiolipin Biosynthesis CL(10:0/15:0/16:1(11Z)/23:1(9Z)) (SMP0004014, PW004812)